# Phospholipid Biosynthesis CL(16:1(9Z)/19:0cycw7/19:0cycw7/14:0) (SMP0121964, PW123272)

Organism: Pseudomonas aeruginosa
Category: Metabolite Pathway / Metabolic
Propagated by homology from SMP0001654

## Description
Phospholipids are membrane components in P. aeruginosa. All phospholipids contain sn-glycerol-3-phosphate esterified with fatty acids at the sn-1 and sn-2 positions. The reaction starts from a glycerone phosphate (dihydroxyacetone phosphate) produced in glycolysis. The glycerone phosphate is transformed into an sn-glycerol 3-phosphate (glycerol 3 phosphate) by NADPH-driven glycerol-3-phosphate dehydrogenase. sn-Glycerol 3-phosphate is transformed to a 1-acyl-sn-glycerol 3-phosphate (lysophosphatidic acid). This can be achieved by an sn-glycerol-3-phosphate acyltransferase that interacts either with a long-chain acyl-CoA or with an acyl-[acp]. The 1-acyl-sn-glycerol 3-phosphate is transformed into a 1,2-diacyl-sn-glycerol 3-phosphate (phosphatidic acid) through a 1-acylglycerol-3-phosphate O-acyltransferase. This compound is then converted into a CPD-diacylglycerol through a CTP phosphatidate cytididyltransferase. CPD-diacylglycerol can be transformed either into an L-1-phosphatidylserine or an L-1-phosphatidylglycerol-phosphate through a phosphatidylserine synthase or a phosphatidylglycerophosphate synthase, respectively. The L-1-phosphatidylserine transforms into L-1-phosphatidylethanolamine through a phosphatidylserine decarboxylase. On the other hand, L-1-phosphatidylglycerol-phosphate gets transformed into an L-1-phosphatidyl-glycerol through a phosphatidylglycerophosphatase. These 2 products combine to produce a cardiolipin and an ethanolamine. The L-1 phosphatidyl-glycerol can also interact with cardiolipin synthase resulting in a glycerol and a cardiolipin.

## Steps
1. Dihydroxyacetone phosphate + Hydrogen Ion + NADPH => NADP + Glycerol 3-phosphate; catalyst: glycerol-3-phosphate dehydrogenase (aerobic); EC 1.1.1.94
2. Palmitoleyl-CoA + Glycerol 3-phosphate => Coenzyme A + LPA(16:1(9Z)/0:0); catalyst: Glycerol-3-phosphate acyltransferase (plsB)
3. LPA(16:1(9Z)/0:0) + acyl-[acp] => a holo-[acyl-carrier protein] + PA(16:1(9Z)/19:0cycw7); EC 2.3.1.51
4. Cytidine triphosphate + Hydrogen Ion + PA(16:1(9Z)/19:0cycw7) => CDP-DG(16:1(9Z)/19:0cycw7) + Pyrophosphate
5. CDP-DG(16:1(9Z)/19:0cycw7) + L-Serine => Cytidine monophosphate + Hydrogen Ion + PS(16:1(9Z)/19:0cycw7)
6. Hydrogen Ion + PS(16:1(9Z)/19:0cycw7) => PE(16:1(9Z)/19:0cycw7) + Carbon dioxide; catalyst: Phosphatidylserine decarboxylase proenzyme (psd)
7. LPA(16:1(9Z)/0:0) + 11,12-Methyleneoctadecanoyl-CoA => Coenzyme A + PA(16:1(9Z)/19:0cycw7)
8. acyl-[acp] + Glycerol 3-phosphate => a holo-[acyl-carrier protein] + LPA(16:1(9Z)/0:0); catalyst: Glycerol-3-phosphate acyltransferase (plsB); EC 2.3.1.15
9. CDP-DG(19:0cycw7/14:0) + Glycerol 3-phosphate => Cytidine monophosphate + Hydrogen Ion + PGP(19:0cycw7/14:0); EC 2.7.8.5
10. Water + PGP(19:0cycw7/14:0) => PG(19:0cycw7/14:0) + Phosphate; catalyst: phosphatidylglycerophosphatase
11. PG(19:0cycw7/14:0) + PG(16:1(9Z)/19:0cycw7) => Glycerol + CL(16:1(9Z)/19:0cycw7/19:0cycw7/14:0); catalyst: cardiolipin synthase (clsA); EC 2.7.8.-
12. PG(19:0cycw7/14:0) + PE(16:1(9Z)/19:0cycw7) => Ethanolamine + CL(16:1(9Z)/19:0cycw7/19:0cycw7/14:0)

## Linked pathways
Glycolysis and Pyruvate Dehydrogenase (SMP0000807) via Dihydroxyacetone phosphate

## Proteins
Cardiolipin synthase A (clsA, B7V5T6); acyl-[acp]; Phosphatidylserine decarboxylase proenzyme (psd, A6VD70); Glycerol-3-phosphate acyltransferase (plsB, B7V2U0)

## Metabolites
11,12-Methyleneoctadecanoyl-CoA; CDP-DG(16:1(9Z)/19:0cycw7); CDP-DG(19:0cycw7/14:0); CL(16:1(9Z)/19:0cycw7/19:0cycw7/14:0); Carbon dioxide; Coenzyme A; Cytidine monophosphate; Cytidine triphosphate; Dihydroxyacetone phosphate; Ethanolamine; Glycerol; Glycerol 3-phosphate; Hydrogen Ion; L-Serine; LPA(16:1(9Z)/0:0); NADP; NADPH; PA(16:1(9Z)/19:0cycw7); PE(16:1(9Z)/19:0cycw7); PG(16:1(9Z)/19:0cycw7); PG(19:0cycw7/14:0); PGP(19:0cycw7/14:0); PS(16:1(9Z)/19:0cycw7); Palmitoleyl-CoA; Phosphate; Pyrophosphate; Water; a holo-[acyl-carrier protein]

## References
PMID 17038190, PMID 28767643, PMID 8654980, PMID 10984043, PMID 19047519